CoA synthesis in Escherichia coli APEC O1
Subsystem of AGORA2 Escherichia coli APEC O1, a genome-scale metabolic model of Escherichia coli APEC O1, version 2.01. It holds 13 reactions and 11 genes.

reaction | equation | compartment | EC | gene rule | PMID
ATP:Pantothenate 4-Phosphotransferase | ATP + pantetheine <=> ADP + H+ + Pantetheine 4-phosphate | cytosol | 2.7.1.33 | 405955.13.4447_7.peg | -
Phosphopantetheine Adenylyltransferase (Ec 2.7.7.3) | ATP + H+ + Pantetheine 4-phosphate => Dephospho-CoA + Diphosphate | cytosol | - | 405955.13.4082_15.peg | -
Dephospho Coenzyme A Kinase | ATP + Dephospho-CoA => ADP + CoA + H+ | cytosol | 2.7.1.24 | 405955.13.111_12.peg | -
2 dehydropantoate formaldehyde lyase 3 methyl 2 oxobutanoate forming | 2-Dehydropantoate <=> 3-methyl-2-oxobutanoate + formaldehyde | cytosol | - | APECO1_RS22840 | -
3-methyl-2-oxobutanoate hydroxymethyltransferase | 3-methyl-2-oxobutanoate + H2O + 5,10-Methylenetetrahydrofolate => 2-Dehydropantoate + 5,6,7,8-Tetrahydrofolate | cytosol | 2.1.2.11 | 405955.13.146.peg | -
2-dehydropantoate 2-reductase | 2-Dehydropantoate + H+ + NADPH => NADP+ + (R)-Pantoate | cytosol | 1.1.1.169 | 405955.13.426.peg | -
pantothenate synthase | beta-alanine + ATP + (R)-Pantoate => AMP + H+ + (R)-Pantothenate + Diphosphate | cytosol | 6.3.2.1 | 405955.13.145.peg | -
Pantothenate Kinase | ATP + (R)-Pantothenate => D-4-Phosphopantothenate + ADP + H+ | cytosol | 2.7.1.33 | 405955.13.4447_7.peg | -
Phosphopantothenate-Cysteine Ligase | D-4-Phosphopantothenate + ATP + L-cysteine => N-((R)-4-Phosphopantothenoyl)-L-cysteine + AMP + H+ + Diphosphate | cytosol | 6.3.2.-, 6.3.2.5 | APECO1_RS20790 | -
Phosphopantothenoylcysteine Decarboxylase | N-((R)-4-Phosphopantothenoyl)-L-cysteine + H+ => CO2 + Pantetheine 4-phosphate | cytosol | 4.1.1.36 | 405955.13.4087.peg | -
(R)-4-Phosphopantothenate:L-Cysteine Ligase Ec:6.3.2.5 | D-4-Phosphopantothenate + CTP + L-cysteine => N-((R)-4-Phosphopantothenoyl)-L-cysteine + CMP + H+ + Diphosphate | cytosol | 6.3.2.5 | 405955.13.4087.peg | -
acyl-carrier protein synthase | apoprotein + CoA => acyl carrier protein + H+ + adenosine 3,5-bismonophosphate(4-) | cytosol | 2.7.8.7 | APECO1_RS14495 | -
[acyl-carrier-protein] phosphodiesterase | acyl carrier protein + H2O => apoprotein + H+ + Pantetheine 4-phosphate | cytosol | 3.1.4.14 | APECO1_RS02055 | -